A KEGG organism pathway
Organism: Halomonas sp. NyZ770 (Prokaryotes > Bacteria > other Gammaproteobacteria > Halomonas)
Genes are placed on KEGG's reference pathway by orthology. The organism may not use every step.
Only part of this genome's gene assignments is listed here.

## Reaction sequence 1 (genes listed for only part of it)
1. UDP-N-acetyl-alpha-D-glucosamine => UDP-3-O-(3-hydroxytetradecanoyl)-N-acetylglucosamine. (3R)-3-Hydroxytetradecanoyl-[acyl-carrier protein] + UDP-N-acetyl-alpha-D-glucosamine <=> Acyl-carrier protein + UDP-3-O-(3-hydroxytetradecanoyl)-N-acetylglucosamine (R04567, EC 2.3.1.129). Catalysed by UDP-N-acetylglucosamine acyltransferase: lpxA (LG409_15565).
2. UDP-3-O-(3-hydroxytetradecanoyl)-N-acetylglucosamine => UDP-3-O-(3-hydroxytetradecanoyl)-D-glucosamine. UDP-3-O-(3-hydroxytetradecanoyl)-N-acetylglucosamine + H2O <=> UDP-3-O-(3-hydroxytetradecanoyl)-D-glucosamine + Acetate (R04587, EC 3.5.1.108). Catalysed by UDP-3-O-[3-hydroxymyristoyl] N-acetylglucosamine deacetylase: lpxC (LG409_07195).
3. UDP-3-O-(3-hydroxytetradecanoyl)-D-glucosamine => UDP-2,3-bis(3-hydroxytetradecanoyl)glucosamine. UDP-3-O-(3-hydroxytetradecanoyl)-D-glucosamine + (3R)-3-Hydroxytetradecanoyl-[acyl-carrier protein] <=> UDP-2,3-bis(3-hydroxytetradecanoyl)glucosamine + Acyl-carrier protein (R04550, EC 2.3.1.191). Catalysed by UDP-3-O-[3-hydroxymyristoyl] glucosamine N-acyltransferase: lpxD (LG409_15575).
4. UDP-2,3-bis(3-hydroxytetradecanoyl)glucosamine => Lipid X. Reaction R04549.
5. UDP-2,3-bis(3-hydroxytetradecanoyl)glucosamine + Lipid X => Lipid A disaccharide. UDP-2,3-bis(3-hydroxytetradecanoyl)glucosamine + Lipid X <=> UDP + Lipid A disaccharide (R04606, EC 2.4.1.182). Catalysed by lipid-A-disaccharide synthase: lpxB (LG409_15560).
6. Lipid A disaccharide => 2,3,2'3'-Tetrakis(3-hydroxytetradecanoyl)-D-glucosaminyl-1,6-beta-D-glucosamine 1,4'-bisphosphate. ATP + Lipid A disaccharide <=> ADP + 2,3,2'3'-Tetrakis(3-hydroxytetradecanoyl)-D-glucosaminyl-1,6-beta-D-glucosamine 1,4'-bisphosphate (R04657, EC 2.7.1.130). Catalysed by tetraacyldisaccharide 4'-kinase: lpxK (LG409_07260).
7. 2,3,2'3'-Tetrakis(3-hydroxytetradecanoyl)-D-glucosaminyl-1,6-beta-D-glucosamine 1,4'-bisphosphate => 3-Deoxy-D-manno-octulosonyl-lipid IV(A). 2,3,2'3'-Tetrakis(3-hydroxytetradecanoyl)-D-glucosaminyl-1,6-beta-D-glucosamine 1,4'-bisphosphate + CMP-3-deoxy-D-manno-octulosonate <=> 3-Deoxy-D-manno-octulosonyl-lipid IV(A) + CMP (R04658, EC 2.4.99.12). Catalysed by 3-deoxy-D-manno-octulosonic-acid transferase: waaA (LG409_00090).
8. 3-Deoxy-D-manno-octulosonyl-lipid IV(A) => KDO2-lipid IVA. 3-Deoxy-D-manno-octulosonyl-lipid IV(A) + CMP-3-deoxy-D-manno-octulosonate <=> KDO2-lipid IVA + CMP (R05074, EC 2.4.99.13). Catalysed by 3-deoxy-D-manno-octulosonic-acid transferase: waaA.
9. KDO2-lipid IVA => Lauroyl-KDO2-lipid IV(A). Reaction R05146.
10. Lauroyl-KDO2-lipid IV(A) => KDO2-lipid A. Reaction R05075.

## Further reactions
  3-Deoxy-D-manno-octulosonyl-lipid IV(A) + CMP-3-deoxy-D-manno-octulosonate <=> Di[3-deoxy-D-manno-octulosonyl]-lipid IV(A) + CMP (R06285, EC 2.4.99.13). Catalysed by 3-deoxy-D-manno-octulosonic-acid transferase: waaA.

## Other genes on the map
  waaF (LG409_00050): lipopolysaccharide heptosyltransferase II [K02843; EC 2.4.99.24]
  LG409_06095: O-antigen ligase family protein [K02847; EC 2.4.99.26]

Name of this pathway: Lipopolysaccharide biosynthesis - Halomonas sp. NyZ770
KEGG pathway hany00540
Class: Metabolism > Glycan biosynthesis and metabolism
